oleate beta-oxidation in an organism or community that the file does not name
Subsystem of filtered-Reactions.tbl (DriesClose/Validation-PaRMMoSaHN), a genome-scale metabolic model of an organism or community that the file does not name. It holds 20 reactions and 2 genes.

1. Succinyl-CoA:acetyl-CoA C-acyltransferase (rxn00598_c0), EC 2.3.1.9, 2.3.1.16
   CoA + 3-Oxoadipyl-CoA -> Acetyl-CoA + Succinyl-CoA  (cytosol)
   Genes: MAHDIM_08525 or MAHDIM_10125

2. Acetyl-CoA:acetyl-CoA C-acetyltransferase (rxn00178_c0), EC 2.3.1.16, 2.3.1.9
   2 Acetyl-CoA <-> CoA + Acetoacetyl-CoA  (cytosol)
   Genes: MAHDIM_08525 or MAHDIM_10125

3. acetyl-CoA:propanoyl-CoA 2-C-acetyltransferase (rxn00676_c0), EC 2.3.1.9, 2.3.1.16
   Acetyl-CoA + Propionyl-CoA <-> CoA + 2-Methylacetoacetyl-CoA  (cytosol)
   Genes: MAHDIM_08525 or MAHDIM_10125

4. butanoyl-CoA:acetyl-CoA C-butanoyltransferase (rxn00874_c0), EC 2.3.1.9, 2.3.1.16
   Acetyl-CoA + Butyryl-CoA <-> CoA + 3-Oxohexanoyl-CoA  (cytosol)
   Genes: MAHDIM_08525 or MAHDIM_10125

5. Octanoyl-CoA:acetyl-CoA C-acyltransferase (rxn02680_c0), EC 2.3.1.9, 2.3.1.16
   Acetyl-CoA + Octanoyl-CoA <-> CoA + 3-Oxodecanoyl-CoA  (cytosol)
   Genes: MAHDIM_08525 or MAHDIM_10125

6. myristoyl-CoA:acetylCoA C-myristoyltransferase (rxn02804_c0), EC 2.3.1.9, 2.3.1.16
   Acetyl-CoA + Myristoyl-CoA <-> CoA + 3-Oxopalmitoyl-CoA  (cytosol)
   Genes: MAHDIM_08525 or MAHDIM_10125

7. Decanoyl-CoA:acetyl-CoA C-acyltransferase (rxn03243_c0), EC 2.3.1.9, 2.3.1.16
   Acetyl-CoA + Decanoyl-CoA <-> CoA + 3-Oxododecanoyl-CoA  (cytosol)
   Genes: MAHDIM_08525 or MAHDIM_10125

8. Hexanoyl-CoA:acetyl-CoA C-acyltransferase (rxn03248_c0), EC 2.3.1.9, 2.3.1.16
   Acetyl-CoA + Hexanoyl-CoA <-> CoA + 3-Oxooctanoyl-CoA  (cytosol)
   Genes: MAHDIM_08525 or MAHDIM_10125

9. rxn03796 (rxn03796_c0), EC 2.3.1.9, 2.3.1.16
   CoA + Benzoyl acetyl-CoA <-> H+ + Acetyl-CoA + Benzoyl-CoA  (cytosol)
   Genes: MAHDIM_08525 or MAHDIM_10125

10. Acyl-CoA:acetyl-CoA C-acyltransferase (rxn05831_c0), EC 2.3.1.9, 2.3.1.16
   Acetyl-CoA + Acyl-CoA <-> CoA + 3-Oxoacyl-CoA  (cytosol)
   Genes: MAHDIM_08525 or MAHDIM_10125

11. Lauroyl-CoA:acetyl-CoA C-acyltransferase (rxn06510_c0), EC 2.3.1.9, 2.3.1.16
   Acetyl-CoA + Lauroyl-CoA <-> CoA + 3-Oxotetradecanoyl-CoA  (cytosol)
   Genes: MAHDIM_08525 or MAHDIM_10125

12. rxn07681 (rxn07681_c0), EC 2.3.1.9, 2.3.1.16
   Acetyl-CoA + OPC6-CoA <-> CoA + 3-Oxo-OPC8-CoA  (cytosol)
   Genes: MAHDIM_08525 or MAHDIM_10125

13. rxn07685 (rxn07685_c0), EC 2.3.1.9, 2.3.1.16
   Acetyl-CoA + OPC4-CoA <-> CoA + 3-Oxo-OPC6-CoA  (cytosol)
   Genes: MAHDIM_08525 or MAHDIM_10125

14. rxn07689 (rxn07689_c0), EC 2.3.1.9, 2.3.1.16
   Acetyl-CoA + (+)-7-Isojasmonic acid CoA <-> CoA + 3-Oxo-OPC4-CoA  (cytosol)
   Genes: MAHDIM_08525 or MAHDIM_10125

15. rxn07727 (rxn07727_c0), EC 2.3.1.9, 2.3.1.16
   Acetyl-CoA + (4Z,7Z,10Z,13Z,16Z,19Z)-Docosahexaenoyl-CoA <-> CoA + (6Z,9Z,12Z,15Z,18Z,21Z)-3-Oxotetracosahexa-6,9,12,15,18,21-enoyl-CoA  (cytosol)
   Genes: MAHDIM_08525 or MAHDIM_10125

16. rxn07743 (rxn07743_c0), EC 2.3.1.9, 2.3.1.16
   Acetyl-CoA + (4Z,7Z,10Z,13Z,16Z)-Docosapentaenoyl-CoA <-> CoA + (6Z,9Z,12Z,15Z,18Z)-3-Oxotetracosapenta-6,9,12,15,18-enoyl-CoA  (cytosol)
   Genes: MAHDIM_08525 or MAHDIM_10125

17. 7-methyl-3-oxo-6-octenoyl-CoA:acetyl-CoA C-acyltransferase (rxn07880_c0), EC 2.3.1.9, 2.3.1.16
   CoA + 7-Methyl-3-oxo-6-octenoyl-CoA <-> Acetyl-CoA + 5-Methylhex-4-enoyl-CoA  (cytosol)
   Genes: MAHDIM_08525 or MAHDIM_10125

18. 3-methylcrotonyl-CoA:acetyl-CoA C-acyltransferase (rxn07884_c0), EC 2.3.1.9, 2.3.1.16
   CoA + 5-Methyl-3-oxo-4-hexenoyl-CoA <-> H+ + Acetyl-CoA + Dimethylacryloyl-CoA  (cytosol)
   Genes: MAHDIM_08525 or MAHDIM_10125

19. acetyl-CoA C-acyltransferase, putative / 3-ketoacyl-CoA thiolase, putative (rxn03288_c0), EC 2.3.1.9, 2.3.1.16
   CoA + 3alpha,7alpha-Dihydroxy-5beta-24-oxocholestanoyl-CoA -> Propionyl-CoA + Chenodeoxyglycocholoyl-CoA  (cytosol)
   Genes: MAHDIM_08525 or MAHDIM_10125

20. 3-ketoacyl-CoA thiolase (rxn08767_c0), EC 2.3.1.9, 2.3.1.16
   CoA + 3-Oxostearoyl-CoA -> H+ + Acetyl-CoA + Palmitoyl-CoA  (cytosol)
   Genes: MAHDIM_08525 or MAHDIM_10125

Genes: MAHDIM_08525, MAHDIM_10125